Path2Models BMID000000140522: Benzoate degradation
Organism: Mycoplasma suis (strain KI_3806)
1 reaction.
The model assigns no subsystems; reactions are grouped by the KEGG pathway of their KEGG reaction, so a group may be only a fragment of its pathway. Arrows are two-way because the pipeline did not curate directions.

1. acetaldehyde:NAD+ oxidoreductase (CoA-acetylating) (MNXR353_i), EC 1.2.1.10
   H(+) + NADH(2-) + acetyl-CoA(4-) <-> CoA + acetaldehyde + NAD(+)  (intracellular)
   KEGG R00228